Clostridium ljungdahlii DSM 13528 (ThierryMondeel/BST_2017_Gear-shifting): Pantothenate and CoA biosynthesis
Organism: Clostridium ljungdahlii DSM 13528
9 reactions and 5 genes.

1. Aspartate 1-decarboxylase (ASP1DC), EC 4.1.1.11, 4.1.1.15
   L-Aspartate + H+ → Beta-Alanine + CO2  (cytosol)

2. Pantothenate synthase (PANTS), EC 6.3.2.1
   Beta-Alanine + ATP + (R)-Pantoate → AMP + H+ + (R)-Pantothenate + Diphosphate  (cytosol)

3. Pantothenate kinase (PNTK), EC 2.7.1.33
   ATP + (R)-Pantothenate → D-4'-Phosphopantothenate + ADP + H+  (cytosol)
   Genes: CLJU_RS20455

4. Phosphopantothenate-cysteine ligase (PPNCL2), EC 6.3.2.5
   D-4'-Phosphopantothenate + CTP + L-Cysteine → N-((R)-4-Phosphopantothenoyl)-L-cysteine + CMP + H+ + Diphosphate  (cytosol)
   Genes: CLJU_RS06155

5. Phosphopantothenoylcysteine decarboxylase (PPCDC), EC 4.1.1.36
   N-((R)-4-Phosphopantothenoyl)-L-cysteine + H+ → CO2 + Pantetheine 4'-phosphate  (cytosol)
   Genes: CLJU_RS06155

6. Pantetheine-phosphate adenylyltransferase (PTPATi), EC 2.7.7.3
   ATP + H+ + Pantetheine 4'-phosphate → Dephospho-CoA + Diphosphate  (cytosol)
   Genes: coaD [CLJU_RS06240]

7. Dephospho-CoA kinase (DPCOAK), EC 2.7.1.24
   ATP + Dephospho-CoA → ADP + CoA + H+  (cytosol)
   Genes: CLJU_RS16560

8. 3-methyl-2-oxobutanoate hydroxymethyltransferase (MOHMT), EC 2.1.2.11
   3-Methyl-2-oxobutanoate + H2O + 5,10-Methylenetetrahydrofolate → 2-Dehydropantoate + 5,6,7,8-Tetrahydrofolate  (cytosol)

9. 2-dehydropantoate 2-reductase (DPR), EC 1.1.1.169
   2-Dehydropantoate + H+ + NADPH → NADP+ + (R)-Pantoate  (cytosol)
   Genes: CLJU_RS08690